output_orthofinder_from_UTI89 (PaulineGHG/aucomana): D-arabinose degradation I
Organism: an organism or community that the file does not name
3 reactions and 4 genes.

- D-Arabinose <-> D-ribulose in the cytosol. L-fucose isomerase, encoded by ECIAI1_2912.
- D-ribulose + ATP -> H+ + D-ribulose 1-phosphate + ADP in the cytosol. L-fuculokinase, encoded by ECIAI1_2913.
- D-ribulose 1-phosphate -> glycolaldehyde + glycerone phosphate in the cytosol. hypothetical aldolase class II protein YgbL, encoded by (ECIAI1_2910) or (ECIAI1_2833).